AGORA2 Klebsiella pneumoniae UHKPC48: Galactose metabolism
Organism: Klebsiella pneumoniae UHKPC48
15 reactions and 26 genes.
Reactions are grouped by the subsystem they have in other AGORA2 strains.

reaction | equation | compartment | EC | gene rule | PMID
galactose-6-phosphate isomerase | 6-Phospho-D-galactose ⇌ D-Tagatose 6-phosphate | cytoplasm | 5.3.1.26 | HK51_RS20190 or WP_002888357.1 | -
Galactitol-1-phosphate dehydrogenase | Galactitol 1-phosphate + NAD+ ⇌ H+ + NADH + D-Tagatose 6-phosphate | cytoplasm | 1.1.1.251 | WP_002918123.1 or HK51_RS21495 or WP_002918123.1 or HK51_RS21495 | -
galactonate dehydratase | D-Galactonate → 2-Dehydro-3-deoxy-D-galactonate + H2O | cytoplasm | 4.2.1.6 | HK51_RS25915 or HK51_RS25915 | -
2-dehydro-3-deoxygalactonokinase | 2-Dehydro-3-deoxy-D-galactonate + ATP → 2-Dehydro-3-deoxy-D-galactonate 6-phosphate + ADP + H+ | cytoplasm | 2.7.1.58 | HK51_RS25925 or HK51_RS24865 | -
2-dehydro-3-deoxy-6-phosphogalactonate aldolase | 2-Dehydro-3-deoxy-D-galactonate 6-phosphate ⇌ Glyceraldehyde 3-phosphate + Pyruvate | cytoplasm | 4.1.2.21 | HK51_RS24870 or HK51_RS25920 or HK51_RS23280 | -
Tagatose-bisphosphate aldolase | D-Tagatose 1,6-biphosphate ⇌ Dihydroxyacetone phosphate + Glyceraldehyde 3-phosphate | cytoplasm | 4.1.2.40 | HK51_RS24015 | -
galactitol-1-phosphate:NAD+ oxidoreductase | Galactitol 1-phosphate + NAD+ ⇌ L-Tagatose 6-phosphate + NADH | cytoplasm | - | WP_002918123.1 or HK51_RS21495 | -
3-Ketolactose galactohydrolase | 3-Ketolactose + H2O ⇌ 3-Keto-beta-D-galactose + beta D-glucose | cytoplasm | - | WP_002892001.1 or HK51_RS05180 or HK51_RS14775 | -
b-galactosidase | H2O + Lactose → D-Galactose + D-glucose | cytoplasm | 3.2.1.23 | HK51_RS14775 or HK51_RS05180 or WP_002892001.1 or HK51_RS14775 or HK51_RS05180 or WP_002892001.1 | -
Galactokinase | ATP + D-Galactose → ADP + D-galactopyranose 1-phosphate + H+ | cytoplasm | 2.7.1.6 | HK51_RS25505 or WP_002895144.1 | -
Galactose-1-Phosphate Uridylyltransferase | D-galactopyranose 1-phosphate + H+ + UTP ⇌ Diphosphate + UDP-D-galactose(2-) | cytoplasm | 2.7.7.10, 2.7.7.64 | HK51_RS25510 or WP_002895147.1 | -
UDPglucose 4-Epimerase | UDPglucose ⇌ UDP-D-galactose(2-) | cytoplasm | 5.1.3.2 | WP_002895150.1 or HK51_RS25515 | -
UDPglucose-Hexose-1-Phosphate Uridylyltransferase | D-galactopyranose 1-phosphate + UDPglucose ⇌ D-Glucose 1-phosphate + UDP-D-galactose(2-) | cytoplasm | 2.7.7.12 | - | -
UTP-Glucose-1-Phosphate Uridylyltransferase | D-Glucose 1-phosphate + H+ + UTP ⇌ Diphosphate + UDPglucose | cytoplasm | 2.7.7.9 | HK51_RS03835 or WP_002910105.1 or HK51_RS17615 or WP_004899443.1 | -
1,4-Lactone hydroxyacylhydrolase | 1,4-Lactone + H2O ⇌ 4-Hydroxyacid + H+ | cytoplasm | - | WP_002910438.1 or WP_002889433.1 | -

Genes: HK51_RS25925, HK51_RS24865, HK51_RS24870, HK51_RS25920, HK51_RS23280, HK51_RS20190, WP_002888357.1, HK51_RS25915, HK51_RS25505, WP_002895144.1, HK51_RS25510, WP_002895147.1, HK51_RS03835, WP_002910105.1, HK51_RS17615, WP_004899443.1, WP_002918123.1, HK51_RS21495, WP_002892001.1, HK51_RS05180, HK51_RS14775, WP_002910438.1, WP_002889433.1, HK51_RS24015, WP_002895150.1, HK51_RS25515